# Cardiolipin Biosynthesis CL(12:0/14:0/18:1(11Z)/22:1(11Z)) (SMP0005478, PW006276)

Organism: Saccharomyces cerevisiae
Category: Metabolic

## Summary
The biosynthesis of cardiolipin (CL) begins in the endoplasmic reticulum. Glycerone phosphate interacts with an NADPH resulting in the release of NADP and glycerol 3-phosphate. Glycerol 3-phosphate reacts with glycerol-3-phosphate O-acyltransferase resulting in the release of 1-acyl-sn-glycerol 3-phosphate (lysophosphatidic acid or LysoPA). The resulting compound reacts with an acyl-CoA via lysophosphatidate acyltransferase, resulting in the release of a phosphatidic acid (PA or 1,2-diacyl-sn-glycerol 3-phosphate). Phosphatidic acid is transported to the mitochondrial outer membrane. Once in, it gets transported into the mitochondrial inner membrane. The phosphatidic acid reacts with cytidine triphosphate through a phosphatidate cytidyltransferase resulting in the release of a CDP-diacylglycerol (CDP-DG). The resulting compound reacts with a glycerol 3-phosphate through a CDP-diacylglycerol-glycerol-3-phosphate 3-phosphatidyltransferase resulting in the release of cytidine monophosphate and phosphatidylglycerophosphate (PGP). PGP reacts with phosphatidylglycerophosphatase GEP4 resulting in the release of phosphatidylglycerol (PG). PG reacts with a CDP-DG through a cardiolipin synthase resulting in the release of CL and cytidine monophosphate. Cardiolipin remodelling begins with the removal of an acyl chain to form 1-monolysocardiolipin (1-MLCL) via the lipase Cld1p. This is followed by the enzyme Taz1p transferring an acyl chain from a phospholipid (e.g. phosphatidylcholine) to reform cardiolipin.

## Reactions and transport
1. Hydrogen Ion + Glycerone phosphate + NADPH => NADP + Glycerol 3-phosphate
2. (2E)-Hexadecenoyl-CoA + Glycerol 3-phosphate => Coenzyme A + 1-palmitoylglycerol 3-phosphate; catalyst: Glycerol-3-phosphate O-acyltransferase (GPT2, SCT1)
3. Palmityl-CoA + 1-palmitoylglycerol 3-phosphate => Coenzyme A + PA(12:0/14:0); catalyst: oleoyl-CoA: lysophosphatidate acyltransferase (LOA1, ALE1, TGL4, SLC1, TGL5)
4. Transport: PA(12:0/14:0) [Mitochondrial Outer Membrane] => PA(12:0/14:0) [Inner Membrane]; transporter: Ups1/Mdm35p heterodimer (UPS1, MDM35)
5. Transport: PA(12:0/14:0) [Endoplasmic Reticulum] => PA(12:0/14:0) [Mitochondrial Outer Membrane]; transporter: ERMES COMPLEX (MMM1, MDM12, MDM10, MDM34)
6. Cytidine triphosphate + Hydrogen Ion + PA(12:0/14:0) => CDP-DG(12:0/14:0) + Pyrophosphate; catalyst: Phosphatidate cytidylyltransferase (CDS1, TAM41); EC 2.7.7.41
7. CDP-DG(12:0/14:0) + Glycerol 3-phosphate => Cytidine monophosphate + PGP(16:0/16:0) + Hydrogen Ion; catalyst: CDP-diacylglycerol--glycerol-3-phosphate 3-phosphatidyltransferase (PGS1); EC 2.7.8.5
8. Water + PGP(16:0/16:0) => PG(16:0/16:0) + Phosphate; catalyst: Phosphatidylglycerophosphatase GEP4, mitochondrial (GEP4); EC 3.1.3.27
9. PG(16:0/16:0) + CDP-DG(16:0/16:0) => Cytidine monophosphate + Hydrogen Ion + CL(12:0/14:0/18:1(11Z)/22:1(11Z)); catalyst: Cardiolipin synthase (CMP-forming) (CRD1); EC 2.7.8.41
10. CL(12:0/14:0/18:1(11Z)/22:1(11Z)) => CL(12:0/14:0/18:1(11Z)/22:1(11Z)) (the change is not specified)
11. CL(12:0/14:0/18:1(11Z)/22:1(11Z)) => 1-MLCL(0:0/16:0/16:0/16:0); catalyst: lipase Cldp1 (CENPK1137D_3078)
12. 1-MLCL(0:0/16:0/16:0/16:0) => 2-MLCL(16:0/16:0/16:0/0:0)
13. 2-MLCL(16:0/16:0/16:0/0:0) => 2-MLCL(16:0/16:0/16:0/0:0) (the change is not specified)
14. 2-MLCL(16:0/16:0/16:0/0:0) => CL(12:0/14:0/18:1(11Z)/22:1(11Z)); catalyst: transacylase Taz1p (CENPK1137D_1833)

## Proteins
Glycerol-3-phosphate O-acyltransferase 2 (GPT2, P36148); Glycerol-3-phosphate O-acyltransferase 1 (SCT1, P32784); acyl-CoA:lyso-phospholipid acyltransferase (ALE1, Q08548); Probable 1-acyl-sn-glycerol-3-phosphate acyltransferase (SLC1, P33333); Lipase 4 (TGL4, P36165); Lysophosphatidic acid:oleoyl-CoA acyltransferase 1 (LOA1, Q06508); Lipase 5 (TGL5, Q12043); CDP-diacylglycerol--glycerol-3-phosphate 3-phosphatidyltransferase (PGS1, P25578); Phosphatidate cytidylyltransferase, mitochondrial (TAM41, P53230); Phosphatidylglycerophosphatase GEP4, mitochondrial (GEP4, P38812); Protein UPS1, mitochondrial (UPS1, Q05776); Mitochondrial distribution and morphology protein 34 (MDM34, P53083); Phosphatidate cytidylyltransferase (CDS1, P38221); Mitochondrial distribution and morphology protein 35 (MDM35, O60200); Maintenance of mitochondrial morphology protein 1 (MMM1, P41800); Mitochondrial distribution and morphology protein 10 (MDM10, P18409); Mitochondrial distribution and morphology protein 12 (MDM12, Q92328); Cardiolipin synthase (CMP-forming) (CRD1, Q07560); lipase Cldp1 (CENPK1137D_3078, N1P9W4); transacylase Taz1p (CENPK1137D_1833, N1NWI7)

## Metabolites
(2E)-Hexadecenoyl-CoA; 1-MLCL(0:0/16:0/16:0/16:0); 1-palmitoylglycerol 3-phosphate; 2-MLCL(16:0/16:0/16:0/0:0); CDP-DG(12:0/14:0); CDP-DG(16:0/16:0); CL(12:0/14:0/18:1(11Z)/22:1(11Z)); Coenzyme A; Cytidine monophosphate; Cytidine triphosphate; Glycerol 3-phosphate; Glycerone phosphate; Hydrogen Ion; NADP; NADPH; PA(12:0/14:0); PG(16:0/16:0); PGP(16:0/16:0); Palmityl-CoA; Phosphate; Pyrophosphate; Water